De Novo Triacylglycerol Biosynthesis TG(i-21:0/16:0/i-13:0) (SMP0111353, PW112396)

Organism: Bos taurus
Category: Metabolic

Steps:
1. NADH + Dihydroxyacetone phosphate + Hydrogen Ion => NAD + Glycerol 3-phosphate; catalysed by Glycerol-3-phosphate dehydrogenase [NAD(+)], cytoplasmic (GPD1)
2. Isoheneicosanoyl-CoA + Glycerol 3-phosphate => Coenzyme A + LPA(i-21:0/0:0); catalysed by Dihydroxyacetone phosphate acyltransferase (GNPAT)
3. Transport: LPA(i-21:0/0:0) [Mitochondrial Outer Membrane] => LPA(i-21:0/0:0) [Endoplasmic Reticulum Membrane]
4. Palmityl-CoA + LPA(i-21:0/0:0) => Coenzyme A + PA(i-21:0/16:0); catalysed by 1-acyl-sn-glycerol-3-phosphate acyltransferase alpha (AGPAT1)
5. Water + PA(i-21:0/16:0) => DG(i-21:0/16:0/0:0) + Phosphate; catalysed by Lipin 1 (LPIN1)
6. DG(i-21:0/16:0/0:0) + Isotridecanoyl-CoA => Coenzyme A + TG(i-21:0/16:0/i-13:0); catalysed by Diacylglycerol O-acyltransferase 1 (DGAT1)

Linked pathways:
Glycolysis via Dihydroxyacetone phosphate

Proteins:
Glycerol-3-phosphate dehydrogenase [NAD(+)], cytoplasmic (GPD1, Q5EA88); Dihydroxyacetone phosphate acyltransferase (GNPAT, A4IF87); Lipin 1 (LPIN1, E1BPE8); Diacylglycerol O-acyltransferase 1 (DGAT1, Q8MK44); 1-acyl-sn-glycerol-3-phosphate acyltransferase alpha (AGPAT1, Q95JH2)

Metabolites:
Coenzyme A; DG(i-21:0/16:0/0:0); Dihydroxyacetone phosphate; Glycerol 3-phosphate; Hydrogen Ion; Isoheneicosanoyl-CoA; Isotridecanoyl-CoA; LPA(i-21:0/0:0); NAD; NADH; PA(i-21:0/16:0); Palmityl-CoA; Phosphate; TG(i-21:0/16:0/i-13:0); Water

Summary:
A triglyceride (TG, triacylglycerol, TAG, or triacylglyceride) is an ester derived from glycerol and three fatty acids. Triglycerides are the main constituents of body fat in humans and other animals, as well as vegetable fat. They are also present in the blood to enable the bidirectional transference of adipose fat and blood glucose from the liver, and are a major component of human skin oils (Wikipedia). De novo biosynthesis of triglycerides is also known as the phosphatidic acid pathway, and it is mainly associated with the liver and adipose tissue. All membrane-localized enzymes are coloured dark green in the image. First, dihydroxyacetone phosphate (or glycerone phosphate) from glycolysis is used by the cytosolic enzyme glycerol-3-phosphate dehydrogenase [NAD(+)] to synthesize sn-glycerol 3-phosphate. Second, the mitochondrial outer membrane enzyme glycerol-3-phosphate acyltransferase esterifies an acyl-group to the sn-1 position of sn-glycerol 3-phosphate to form 1-acyl-sn-glycerol 3-phosphate (lysophosphatidic acid or LPA). The next three steps are localized to the endoplasmic reticulum membrane. The enzyme 1-acyl-sn-glycerol-3-phosphate acyltransferase converts LPA into phosphatidic acid (1,2-diacyl-sn-glycerol 3-phosphate) by esterifying an acyl-group to the sn-2 position of the glycerol backbone. Next, magnesium-dependent phosphatidate phosphatase catalyzes the conversion of phosphatidic acid into diacylglycerol. Last, the enzyme diacylglycerol O-acyltransferase synthesizes triacylglycerol from diacylglycerol and a fatty acyl-CoA.